iCre1355_auto (FarukEfe/McMasterU-iGEM-2025-Modelling): Glycine, serine and threonine metabolism
Organism: Chlamydomonas reinhardtii
39 reactions and 51 genes.

1. alanine---glyoxylate aminotransferase, glyoxysome (AGATx)
   L-Alanine + Glyoxylate -> Pyruvate + Glycine  (glyoxysome)
   Genes: Cre03.g182800.t1.1 or Cre16.g650650.t1.1 or Cre06.g294650.t1.2

2. Acetyl-CoA:glycine C-acetyltransferase (GLYATx), EC 2.3.1.29, 2.3.1.37
   Acetyl-CoA + Glycine <-> CoA + L-2-Amino-3-oxobutanoic acid + H+  (glyoxysome)
   Genes: Cre03.g146507.t1.1

3. L-2-amino-3-oxobutanoate decarboxylation (spontaneous) (AOBUTDxs), EC 1.1.1.381
   L-2-Amino-3-oxobutanoic acid + H+ -> Aminoacetone + CO2  (glyoxysome)

4. amine oxidase, glyoxysomal (AMO), EC 1.4.3.21, 1.4.3.4, 1.4.3.6
   Aminoacetone + H2O + O2 + H+ -> Methylglyoxal + Ammonium + Hydrogen peroxide  (glyoxysome)
   Genes: Cre09.g389250.t1.2

5. D-Glycerate:NADP+ 2-oxidoreductase (GLYCOR_nadp)
   (R)-Glycerate + NADP+ <-> Hydroxypyruvate + NADPH + H+  (cytosol)
   Genes: Cre16.g689700.t1.1 or Cre02.g087300.t1.1

6. serine---pyruvate transaminase (SPTA)
   L-Serine + Pyruvate <-> Hydroxypyruvate + L-Alanine  (cytosol)
   Genes: Cre01.g005150.t1.1

7. (S)-2-hydroxyglutarate:NAD+ 2-oxidoreductase (2HGOR)
   (S)-2-Hydroxyglutarate + NAD+ <-> 2-Oxoglutarate + NADH + H+  (chloroplast)
   Genes: Cre07.g344600.t1.2 or Cre07.g344550.t1.2 or Cre07.g344400.t1.2

8. aspartate aminotransferase, chloroplast (ASPATh), EC 2.6.1.1
   2-Oxoglutarate + L-Aspartate <-> L-Glutamate + Oxaloacetate  (chloroplast)
   Genes: Cre02.g097900.t1.2 or Cre09.g387726.t1.1 or Cre02.g147302.t1.1

9. phosphoserine aminotransferase (PSAT), EC 2.6.1.52
   3-Phosphohydroxypyruvate + L-Glutamate -> O-Phospho-L-serine + 2-Oxoglutarate  (chloroplast)
   Genes: Cre07.g331550.t1.2

10. phosphoserine phosphatase (PSP), EC 3.1.3.3
   O-Phospho-L-serine + H2O -> L-Serine + Phosphate  (chloroplast)
   Genes: Cre04.g217959.t1.1 or Cre04.g217959.t2.1

11. threonine ammonia-lyase (serine) (THRAL), EC 4.3.1.15, 4.3.1.17, 4.3.1.19
   L-Serine <-> Pyruvate + Ammonium  (chloroplast)
   Genes: Cre02.g073200.t1.2

12. dihydrolipoyl dehydrogenase (DHLDH)
   Dihydrolipolprotein + NAD+ -> Lipoylprotein + NADH + H+  (mitochondria)
   Genes: Cre18.g749847.t1.1 or Cre18.g749847.t2.1

13. glycine dehydrogenase (decarboxylating) (GLYDHD), EC 1.4.4.2
   Glycine + Lipoylprotein -> S-Aminomethyldihydrolipoylprotein + CO2  (mitochondria)
   Genes: Cre12.g534800.t1.1 and Cre06.g253350.t1.2

14. Glycolate dehydrogenase (GCLDH)
   Glycolate + Oxidized ferredoxin -> Glyoxylate + Reduced ferredoxin  (mitochondria)
   Genes: Cre12.g559950.t1.2 and Cre06.g288700.t1.2

15. alanine---glyoxylate aminotransferase (AGAT)
   L-Alanine + Glyoxylate -> Pyruvate + Glycine  (mitochondria)
   Genes: Cre03.g182800.t1.1 or Cre16.g650650.t1.1 or Cre06.g294650.t1.2

16. glycine hydroxymethyltransferase (GHMT)
   5,10-Methylenetetrahydrofolate + Glycine + H2O <-> 5,6,7,8-Tetrahydrofolate + L-Serine  (mitochondria)
   Genes: Cre09.g411900.t1.1 or Cre06.g293950.t1.2 or Cre16.g664550.t1.2

17. serine--glyoxylate aminotransferase (SGAT), EC 2.6.1.45
   L-Serine + Glyoxylate <-> Hydroxypyruvate + Glycine  (mitochondria)
   Genes: Cre01.g005150.t1.1

18. glycine---tRNA ligase, mitochondria (GLYTLm), EC 6.1.1.14
   ATP + Glycine + tRNA(Gly) -> AMP + Diphosphate + Glycyl-tRNA(Gly) + H+  (mitochondria)
   Genes: Cre05.g233800.t1.2

19. glycerate dehydrogenase, mitochondrial (GLYCDH), EC 4.2.1.30
   Hydroxypyruvate + NADH + H+ -> (R)-Glycerate + NAD+  (mitochondria)
   Genes: Cre06.g295450.t1.2

20. glycine transaminase (GLYTA), EC 2.6.1.4, 2.6.1.44
   Glyoxylate + L-Glutamate -> Glycine + 2-Oxoglutarate  (mitochondria)
   Genes: Cre01.g005150.t1.1 or Cre10.g451950.t1.2 or Cre06.g284700.t1.2

21. ATP:(R)-glycerate 3-phosphotransferase (GLYPT), EC 2.7.1.31
   ATP + (R)-Glycerate -> ADP + 3-Phospho-D-glycerate + H+  (chloroplast)
   Genes: Cre12.g542300.t1.2

22. phosphoglycerate dehydrogenase (PGLYDH), EC 1.1.1.95
   3-Phospho-D-glycerate + NAD+ -> 3-Phosphohydroxypyruvate + NADH + H+  (chloroplast)
   Genes: Cre07.g344600.t1.2 or Cre07.g344550.t1.2 or Cre07.g344400.t1.2

23. Phosphoglycolate phosphatase, chloroplast (PGLYCPh), EC 3.1.3.18
   2-Phosphoglycolate + H2O -> Glycolate + Phosphate  (chloroplast)
   Genes: Cre03.g168700.t1.2

24. threonine---tRNA ligase, mitochondria (THRTLm)
   ATP + L-Threonine + tRNA(Thr) -> AMP + Diphosphate + L-Threonyl-tRNA(Thr) + H+  (mitochondria)
   Genes: Cre06.g273300.t1.2

25. aspartate kinase (ASPK), EC 2.7.2.4
   ATP + L-Aspartate -> ADP + 4-Phospho-L-aspartate  (chloroplast)
   Genes: Cre10.g458500.t1.2 or Cre18.g749447.t1.1 or Cre18.g749447.t2.1

26. aspartate-semialdehyde dehydrogenase (ASADH), EC 1.2.1.11
   4-Phospho-L-aspartate + NADPH + H+ -> L-Aspartate 4-semialdehyde + Phosphate + NADP+  (chloroplast)
   Genes: Cre09.g389689.t1.1

27. homoserine dehydrogenase (HSDH), EC 1.1.1.3
   L-Aspartate 4-semialdehyde + NADPH + H+ -> L-Homoserine + NADP+  (chloroplast)
   Genes: Cre02.g109550.t1.2 or Cre18.g749447.t1.1 or Cre18.g749447.t2.1

28. homoserine kinase (HSK), EC 2.7.1.39
   ATP + L-Homoserine -> ADP + O-Phospho-L-homoserine + H+  (chloroplast)
   Genes: Cre02.g082200.t1.1

29. threonine synthase (THRS), EC 4.2.3.1
   O-Phospho-L-homoserine + H2O -> L-Threonine + Phosphate  (chloroplast)
   Genes: Cre10.g451900.t1.1

30. threonine aldolase (THRA), EC 4.1.2.48, 4.1.2.5
   L-Threonine <-> Glycine + Acetaldehyde  (chloroplast)
   Genes: Cre10.g423550.t1.1

31. dihydrolipoamide dehydrogenase (E3), chloroplast (PDHe3hr), EC 1.8.1, 1.8.1.4
   Dihydrolipoamide + NAD+ <-> H+ + Lipoamide + NADH  (chloroplast)
   Genes: Cre01.g016500.t1.1

32. Serine racemase (SERR), EC 5.1.1.10, 5.1.1.18
   L-Serine <-> D-Serine  (cytosol)
   Genes: Cre06.g278101.t1.1

33. threonine ammonia-lyase (D-serine) (THRAL2)
   D-Serine <-> Pyruvate + Ammonium  (cytosol)
   Genes: Cre06.g278101.t1.1

34. glycine---tRNA ligase (GLYTL)
   ATP + Glycine + tRNA(Gly) -> AMP + Diphosphate + Glycyl-tRNA(Gly) + H+  (cytosol)
   Genes: Cre10.g433000.t1.1 or Cre05.g233800.t1.2

35. glycine-tRNA aminoacylhydrolase (GLYTAH)
   Glycyl-tRNA(Gly) + H2O -> Glycine + tRNA(Gly)  (cytosol)
   Genes: Cre17.g747297.t1.1 or Cre02.g076600.t1.2

36. serine---tRNA ligase (SERTL)
   ATP + L-Serine + tRNA(Ser) -> AMP + Diphosphate + L-Seryl-tRNA(Ser) + H+  (cytosol)
   Genes: Cre02.g082877.t1.1 or Cre03.g189400.t1.2 or Cre02.g082825.t1.1

37. serine-tRNA aminoacylhydrolase (SERTAH)
   L-Seryl-tRNA(Ser) + H2O -> L-Serine + tRNA(Ser)  (cytosol)
   Genes: Cre17.g747297.t1.1 or Cre02.g076600.t1.2

38. threonine---tRNA ligase (THRTL)
   ATP + L-Threonine + tRNA(Thr) -> AMP + Diphosphate + L-Threonyl-tRNA(Thr) + H+  (cytosol)
   Genes: Cre10.g421600.t1.2 or Cre06.g273300.t1.2

39. threonine-tRNA aminoacylhydrolase (THRTAH)
   L-Threonyl-tRNA(Thr) + H2O -> L-Threonine + tRNA(Thr)  (cytosol)
   Genes: Cre17.g747297.t1.1 or Cre02.g076600.t1.2